One subsystem of AGORA 1.03 Lactobacillus sakei subsp. sakei 23K, a genome-scale metabolic model of Lactobacillus sakei subsp. sakei 23K: 7 reactions and 7 genes.

1. L-arabinitol:NADP oxidoreductase
   L-arabinitol + NADP+ ⇌ L-arabinose + H+ + NADPH  (cytosol)
   Genes: 314315.21.peg.233 or 314315.21.peg.30

2. L-arabinose isomerase, EC 5.3.1.4, 5.3.1.5
   L-arabinose ⇌ L-Ribulose  (cytosol)
   Genes: 314315.21.peg.1817

3. 2-dehydro-3-deoxygluconokinase, EC 2.7.1.178, 2.7.1.45
   2-Dehydro-3-deoxy-D-gluconate + ATP → 2-Dehydro-3-deoxy-D-gluconate 6-phosphate + ADP + H+  (cytosol)
   Genes: 314315.21.peg.286

4. glucuronate isomerase (D-glucuronate), EC 5.3.1.12
   D-glucuronate ⇌ D-Fructuronate  (cytosol)
   Genes: 314315.21.peg.123

5. glucuronate isomerase (D-galacturonate), EC 5.3.1.12
   D-Galacturonate ⇌ D-Tagaturonate  (cytosol)
   Genes: 314315.21.peg.123

6. L-ribulose-5-phosphate 3-epimerase
   L-Ribulose 5-phosphate ⇌ L-Xylulose 5-phosphate  (cytosol)
   Genes: 314315.21.peg.676

7. L-ribulose-phosphate 4-epimerase, EC 5.1.3.4
   L-Ribulose 5-phosphate ⇌ D-xylulose 5-phosphate(2-)  (cytosol)
   Genes: 314315.21.peg.1818

Subsystem: Pentose and glucuronate interconversions